Purine metabolism in [Clostridium] methylpentosum (metagenomic species pangenome msp_0150c)
Subsystem of Gut microbiome atlas model msp_0150c, a genome-scale metabolic model of [Clostridium] methylpentosum (metagenomic species pangenome msp_0150c). It holds 70 reactions.
The model file names no subsystems; reactions are grouped by the subsystem or pathway that their identifiers have in BiGG, VMH, KEGG or MetaCyc, so a group may be only a fragment of its pathway.

reaction | equation | compartment | EC | gene rule | PMID
ATP phosphohydrolase (protein-secreting) | H2O + ATP -> ADP + Phosphate + H+ | cytosol | 3.6.1.3, 3.6.1.5, 3.6.1.8, 3.6.1.15, 3.6.3.1, 3.6.3.2, 3.6.3.3, 3.6.3.4, 3.6.3.5, 3.6.3.6, 3.6.3.7, 3.6.3.8, 3.6.3.9, 3.6.3.10, 3.6.3.11, 3.6.3.12, 3.6.3.14, 3.6.3.15, 3.6.3.16, 3.6.3.17, 3.6.3.18, 3.6.3.19, 3.6.3.20, 3.6.3.21, 3.6.3.22, 3.6.3.23, 3.6.3.24, 3.6.3.25, 3.6.3.26, 3.6.3.27, 3.6.3.28, 3.6.3.29, 3.6.3.30, 3.6.3.31, 3.6.3.32, 3.6.3.33, 3.6.3.34, 3.6.3.35, 3.6.3.36, 3.6.3.37, 3.6.3.38, 3.6.3.39, 3.6.3.40, 3.6.3.41, 3.6.3.42, 3.6.3.43, 3.6.3.44, 3.6.3.46, 3.6.3.47, 3.6.3.48, 3.6.3.49, 3.6.3.50, 3.6.3.51, 3.6.3.52, 3.6.3.53, 3.6.4.1, 3.6.4.2, 3.6.4.3, 3.6.4.4, 3.6.4.5, 3.6.4.6, 3.6.4.7, 3.6.4.8, 3.6.4.9, 3.6.4.10, 3.6.4.11, 3.6.1.- | - | -
ATP pyrophosphohydrolase | H2O + ATP -> PPi + AMP | cytosol | 3.6.1.8 | - | -
ATP pyrophosphate-lyase (cyclizing) | ATP -> PPi + cAMP | cytosol | 4.6.1.1 | - | -
ATP:AMP phosphotransferase | ATP + AMP <-> 2 ADP | cytosol | 2.7.4.3 | - | -
ATP:carbamate phosphotransferase | ATP + CO2 + NH3 <-> ADP + H+ + Carbamoylphosphate | cytosol | 2.7.2.2 | - | -
AMP phosphoribohydrolase | H2O + AMP <-> ribose-5-phosphate + Adenine | cytosol | 3.2.2.4 | - | -
AMP:pyrophosphate phosphoribosyltransferase | PRPP + Adenine -> PPi + AMP | cytosol | 2.4.2.7, 2.4.2.8 | - | -
Adenine aminohydrolase | H2O + H+ + Adenine -> NH3 + HYXN | cytosol | 3.5.4.2 | - | -
IMP:pyrophosphate phosphoribosyltransferase | PRPP + HYXN -> PPi + IMP | cytosol | 2.4.2.8 | - | -
Inosine 5'-monophosphate phosphohydrolase | H2O + IMP -> Phosphate + H+ + Inosine | cytosol | 3.1.3.5, 3.1.3.5 | - | -
inosine:orthophosphate ribosyltransferase | Phosphate + H+ + Inosine <-> HYXN + Ribose 1-phosphate | cytosol | 2.4.2.1, 2.4.2.15 | - | -
Xanthine:NAD+ oxidoreductase | H2O + NAD + HYXN <-> NADH + H+ + XAN | cytosol | 1.17.1.4, 1.1.1.204 | - | -
xanthine:NAD+ oxidoreductase | H2O + NAD + XAN -> NADH + H+ + Urate | cytosol | 1.17.1.4, 1.1.1.204 | - | -
XMP:pyrophosphate phosphoribosyltransferase | PRPP + XAN -> PPi + XMP | cytosol | 2.4.2.22, 2.4.2.8 | - | -
IMP:NAD+ oxidoreductase | H2O + NAD + IMP <-> NADH + H+ + XMP | cytosol | 1.1.1.205 | - | -
Xanthosine-5'-phosphate:ammonia ligase (AMP-forming) | ATP + NH3 + XMP <-> PPi + AMP + H+ + GMP | cytosol | 6.3.4.1, 6.3.5.2 | - | -
ATP:(d)GMP phosphotransferase | ATP + GMP <-> ADP + GDP | cytosol | 2.7.4.8 | - | -
Guanosine 5'-monophosphate phosphohydrolase | H2O + GMP -> Phosphate + H+ + Guanosine | cytosol | 3.1.3.5, 3.1.3.5 | - | -
guanosine:orthophosphate ribosyltransferase | Phosphate + H+ + Guanosine <-> Guanine + Ribose 1-phosphate | cytosol | 2.4.2.1, 2.4.2.15 | - | -
GMP:pyrophosphate phosphoribosyltransferase | PRPP + Guanine -> PPi + GMP | cytosol | 2.4.2.7, 2.4.2.8, 2.4.2.22 | - | -
Guanine aminohydrolase | H2O + H+ + Guanine -> NH3 + XAN | cytosol | 3.5.4.3 | - | -
Xanthosine:orthophosphate ribosyltransferase | Phosphate + H+ + Xanthosine <-> XAN + Ribose 1-phosphate | cytosol | 2.4.2.1 | - | -
Adenosine:orthophosphate ribosyltransferase | Phosphate + H+ + Adenosine <-> Adenine + Ribose 1-phosphate | cytosol | 2.4.2.1 | - | -
Deoxyadenosine:orthophosphate ribosyltransferase | Phosphate + H+ + Deoxyadenosine <-> Adenine + deoxyribose-1-phosphate | cytosol | 2.4.2.1, 2.4.2.4 | - | -
Deoxyguanosine:orthophosphate ribosyltransferase | Phosphate + H+ + Deoxyguanosine <-> Guanine + deoxyribose-1-phosphate | cytosol | 2.4.2.1, 2.4.2.4 | - | -
Deoxyinosine:orthophosphate ribosyltransferase | Phosphate + H+ + Deoxyinosine <-> HYXN + deoxyribose-1-phosphate | cytosol | 2.4.2.1, 2.4.2.4 | - | -
Xanthosine-5'-phosphate:L-glutamine amido-ligase (AMP-forming) | H2O + ATP + L-Glutamine + XMP -> PPi + AMP + L-Glutamate + H+ + GMP | cytosol | 6.3.5.2 | - | -
Xanthosine 5'-phosphate phosphohydrolase | H2O + XMP -> Phosphate + H+ + Xanthosine | cytosol | 3.1.3.5, 3.1.3.5 | - | -
IMP 1,2-hydrolase (decyclizing) | H2O + IMP <-> FAICAR | cytosol | 3.5.4.10 | - | -
IMP:L-aspartate ligase (GDP-forming) | GTP + L-Aspartate + IMP <-> Phosphate + GDP + 2 H+ + Adenylosuccinate | cytosol | 6.3.4.4 | - | -
N6-(1,2-Dicarboxyethyl)AMP AMP-lyase | Adenylosuccinate <-> AMP + Fumarate | cytosol | 4.3.2.2 | - | -
1-(5'-Phosphoribosyl)-5-amino-4-(N-succinocarboxamide)-imidazole | SAICAR <-> Fumarate + AICAR | cytosol | 4.3.2.2 | - | -
10-Formyltetrahydrofolate:5'-phosphoribosyl-5-amino-4- | 10-Formyltetrahydrofolate + AICAR -> Tetrahydrofolate + FAICAR | cytosol | 2.1.2.3 | - | -
Adenosine 5'-monophosphate phosphohydrolase | H2O + AMP -> Phosphate + H+ + Adenosine | cytosol | 3.1.3.5, 3.1.3.5 | - | -
ATP:adenosine 5'-phosphotransferase | ATP + Adenosine -> ADP + AMP | cytosol | 2.7.1.20, 2.7.1.74 | - | -
Guanosine 5'-triphosphate pyrophosphohydrolase | H2O + GTP -> PPi + GMP | cytosol | 3.6.1.8, 3.6.1.19 | - | -
ATP:GTP 3'-pyrophosphotransferase | ATP + GTP -> AMP + Guanosine 5'-triphosphate,3'-diphosphate | cytosol | 2.7.6.5 | - | -
Guanosine 3'-diphosphate 5'-triphosphate 5'-phosphohydrolase | H2O + Guanosine 5'-triphosphate,3'-diphosphate -> Phosphate + H+ + Guanosine 3',5'-bis(diphosphate) | cytosol | 3.6.1.11, 3.6.1.40 | - | -
Guanosine-3',5'-bis(diphosphate) 3'-pyrophosphohydrolase | H2O + Guanosine 3',5'-bis(diphosphate) -> PPi + GDP | cytosol | 3.1.7.2 | - | -
GTP:pyruvate O2-phosphotransferase | GDP + Phosphoenolpyruvate -> Pyruvate + GTP | cytosol | 2.7.1.40 | - | -
GTP pyrophosphate-lyase (cyclizing) | GTP -> PPi + cGMP | cytosol | 4.6.1.1, 4.6.1.2 | - | -
3'-Phosphoadenylylsulfate nucleotidohydrolase | H2O + 3-phosphoadenylylsulfate -> Adenosine 3-5-bisphosphate + Sulfate + H+ | cytosol | 3.6.1.9, 3.6.2.2 | - | -
Inosine 5'-triphosphate pyrophosphohydrolase | H2O + ITP -> PPi + IMP | cytosol | 3.6.1.8, 3.6.1.19 | - | -
ADPribose ribophosphohydrolase | H2O + ADPribose -> AMP + ribose-5-phosphate | cytosol | 3.6.1.13 | - | -
5-Phosphoribosylamine:pyrophosphate phosphoribosyltransferase | H2O + L-Glutamine + PRPP -> PPi + L-Glutamate + 5-Phosphoribosylamine | cytosol | 2.4.2.14 | - | -
5-Phospho-D-ribosylamine:glycine ligase (ADP-forming) | ATP + Glycine + 5-Phosphoribosylamine -> ADP + Phosphate + H+ + GAR | cytosol | 6.3.4.13 | - | -
10-Formyltetrahydrofolate:5'-phosphoribosylglycinamide | 10-Formyltetrahydrofolate + GAR -> H+ + Tetrahydrofolate + N-Formyl-GAR | cytosol | 2.1.2.2 | - | -
5'-Phosphoribosylformylglycinamide:L-glutamine amido-ligase | H2O + ATP + L-Glutamine + N-Formyl-GAR -> ADP + Phosphate + L-Glutamate + H+ + 5'-Phosphoribosylformylglycinamidine | cytosol | 6.3.5.3 | - | -
2-(Formamido)-N1-(5-phosphoribosyl)acetamidine cyclo-ligase | ATP + 5'-Phosphoribosylformylglycinamidine <-> ADP + Phosphate + H+ + AIR | cytosol | 6.3.3.1 | - | -
P1,P4-Bis(5'-nucleosyl)-tetraphosphate nucleotidohydrolase | H2O + GppppG -> GTP + GMP | cytosol | 3.6.1.17 | - | -
APS:ATP adenylyltransferase | ATP + APS -> Sulfate + H+ + AppppA | cytosol | 2.7.7.53 | - | -
ADP:ATP adenylyltransferase | Phosphate + H+ + AppppA -> ATP + ADP | cytosol | 2.7.7.53 | - | -
P1,P4-Bis(5'-adenosyl) tetraphosphate nucleotidohydrolase | H2O + AppppA -> ATP + AMP | cytosol | 3.6.1.17 | - | -
P1,P4-Bis(5'-nucleosyl)-tetraphosphate nucleotidohydrolase | H2O + XppppX -> XMP + XTP | cytosol | 3.6.1.17 | - | -
XTP pyrophosphohydrolase | H2O + XTP -> PPi + XMP | cytosol | 3.6.1.19 | - | -
2'-Deoxyinosine-5'-triphosphate pyrophosphohydrolase | H2O + dITP -> PPi + dIMP | cytosol | 3.6.1.19 | - | -
2',3'-Cyclic AMP 3'-nucleotidohydrolase | H2O + 2',3'-Cyclic AMP -> 3'-AMP | cytosol | 3.1.4.16 | - | -
3'-Adenosine monophosphate phosphohydrolase | H2O + 3'-AMP -> Phosphate + H+ + Adenosine | cytosol | 3.1.3.6 | - | -
1-(5'-Phosphoribosyl)-5-amino-4-imidazolecarboxamide:pyrophosphate | PRPP + 5-Amino-4-imidazolecarboxyamide -> PPi + AICAR | cytosol | 2.4.2.7 | - | -
1-(5-Phosphoribosyl)-5-amino-4-carboxyimidazole:L-aspartate ligase | ATP + L-Aspartate + 5'-Phosphoribosyl-4-carboxy-5-aminoimidazole -> ADP + Phosphate + 2 H+ + SAICAR | cytosol | 6.3.2.6 | - | -
2',3'-Cyclic GMP 3'-nucleotidohydrolase | H2O + 2',3'-Cyclic GMP -> Gp | cytosol | 3.1.4.16 | - | -
Guanosine 3'-phosphate phosphohydrolase | H2O + Gp -> Phosphate + H+ + Guanosine | cytosol | 3.1.3.6 | - | -
5-carboxyamino-1-(5-phospho-D-ribosyl)imidazole carboxymutase | 5'-Phosphoribosyl-4-carboxy-5-aminoimidazole -> H+ + 5-phosphoribosyl-5-carboxyaminoimidazole | cytosol | 5.4.99.18 | - | -
Ribonucleotide reductase: GDP | GDP + trdrd -> H2O + dGDP + trdox | cytosol | 1.17.4.1 | - | -
dATP:pyruvate O2-phosphotransferase | Phosphoenolpyruvate + dGDP -> Pyruvate + dGTP | cytosol | 2.7.1.40 | - | -
2'-Deoxyguanosine 5'-triphosphate pyrophosphohydrolase | H2O + dGTP -> PPi + dGMP | cytosol | 3.6.1.19 | - | -
2'-Deoxyguanosine 5'-monophosphate phosphohydrolase | H2O + dGMP -> Phosphate + H+ + Deoxyguanosine | cytosol | 3.1.3.5, 3.1.3.5 | - | -
dGTP triphosphohydrolase | H+ + Deoxyguanosine + Triphosphate -> H2O + dGTP | cytosol | 3.1.5.1 | - | -
ATP:(d)GMP phosphotransferase | ATP + dGMP <-> ADP + dGDP | cytosol | 2.7.4.12, 2.7.4.8 | - | -
Ribonucleotide reductase: GTP | GTP + trdrd -> H2O + dGTP + trdox | cytosol | 1.17.4.2 | - | -